Lactobacillus fermentum strain 103 (Tjmoutinho/Lactobacillus): Lysine biosynthesis
Organism: Limosilactobacillus fermentum
7 reactions and 4 genes.
The model file names no subsystems; reactions are grouped by the subsystem or pathway that their identifiers have in BiGG, VMH, KEGG or MetaCyc, so a group may be only a fragment of its pathway.

reaction | equation | compartment | EC | gene rule | PMID
rxn01972_c: N6-Acetyl-LL-2,6-diaminoheptanedioate amidohydrolase | H2O + N-acetyl-LL-2,6-diaminopimelate ⇌ Acetate + LL-2,6-Diaminopimelate | cytosol | 3.5.1.47 | 1613_._167_._peg_._120 | -
rxn01974_c: LL-2,6-Diaminoheptanedioate 2-epimerase | LL-2,6-Diaminopimelate ⇌ meso-2,6-Diaminopimelate | cytosol | 5.1.1.7 | 1613_._167_._peg_._116 | -
rxn00313_c: meso-2,6-diaminoheptanedioate carboxy-lyase (L-lysine-forming) | H+ + meso-2,6-Diaminopimelate ⇌ CO2 + L-Lysine | cytosol | 4.1.1.20 | 1613_._167_._peg_._118 | -
rxn02011_c: UDP-N-acetylmuramoyl-L-alanyl-D-glutamate:(L)-meso-2,6-diaminoheptanedioate gamma-ligase (ADP-forming) | ATP + meso-2,6-Diaminopimelate + UDP-N-acetylmuramoyl-L-alanyl-D-glutamate → ADP + Phosphate + H+ + UDP-N-acetylmuramoyl-L-alanyl-D-gamma-glutamyl-meso-2-6-diaminopimelate | cytosol | 6.3.2.13 | - | -
rxn03164_c: UDP-N-acetylmuramoyl-L-alanyl-D-glutamyl-meso-2,6-diaminoheptanedioate:D-alanyl-D-alanine ligase(ADP-forming) | ATP + Ala-Ala + UDP-N-acetylmuramoyl-L-alanyl-D-gamma-glutamyl-meso-2-6-diaminopimelate → ADP + Phosphate + H+ + UDP-N-acetylmuramoyl-L-alanyl-D-glutamyl-6-carboxy-L-lysyl-D-alanyl- D-alanine | cytosol | 6.3.2.10, 6.3.2.15 | - | -
rxn03012_c: rxn03012 | L-2-Amino-6-oxopimelate → H2O + H+ + tetrahydrodipicolinate | cytosol | 3.5.99.- | - | -
rxn03030_c: Acetyl-CoA:L-2,3,4,5-tetrahydrodipicolinate N2-acetyltransferase | H2O + Acetyl-CoA + tetrahydrodipicolinate ⇌ CoA + L-2-Acetamido-6-oxopimelate | cytosol | 2.3.1.89 | 1613_._167_._peg_._119 | -

Genes: 1613_._167_._peg_._119, 1613_._167_._peg_._116, 1613_._167_._peg_._120, 1613_._167_._peg_._118